Exchange and demand reactions in Lactiplantibacillus plantarum
Subsystem of Lactobacillus plantarum strain Nizo2776 (Tjmoutinho/Lactobacillus), a genome-scale metabolic model of Lactiplantibacillus plantarum. It holds 100 reactions.

Boundary reactions, extracellular, both ways: H+; L-methionine R-oxide; Pb; Glycine; L-alanylglycine; ala-L-Thr-L; ala-L-glu-L; Salicin; Cd2+; GLUM; D-Fructose; Glycerol-3-phosphate; H2O; L-Glutamate; Na+; Cu2+; D-Mannitol; Cys-Gly; GLCN; NH3; Fe2+; Maltose; Glycerol; Gly-Met; Phosphate; L-Methionine; Choline sulfate; Zn2+; Choline; ala-L-asp-L; Sucrose; Dulcose; Gly-Phe; D-Serine; L-Serine; Xylose; D-Methionine; N-Acetyl-D-glucosamine; Butyro-betaine; Gly-Cys; Ursin; XAN; Gly-Gln; Allantoin; Riboflavin; Sorbitol; D-Alanine; L-Malate; 2-Oxoglutarate; Cytosine; Mg; D-Mannose; Thiamin; L-Lactate; L-Lysine; BET; Gly-Tyr; fe3; Mn2+; Co2+; ARSENOBETAINE; L-Methionine S-oxide; Hg2+; Ala-Leu; gly-asp-L; D-Glucose; Citrate; Succinate; TRHL; D-Ribose; HYXN; crotonobetaine; gly-pro-L; Gly-Leu; BIOT; O2; gly-glu-L; Ala-Gln; Uracil; L-Glutamine; met-L-ala-L; gly-asn-L; K+; Ala-His; CELB; CO2; ocdca; L-Isoleucine; PAN; Nicotinamide ribonucleotide; Lanosterol; Cl-; Menaquinone 7; Heme; Sulfate; L-Valine; Spermidine; Folate; Ca2+.

Boundary reactions, cytosol, both ways: Biomass.